Pentose and glucuronate interconversions in Phocaeicola vulgatus ATCC 8482
Subsystem of KBase model GCF_000012825.1, a genome-scale metabolic model of Phocaeicola vulgatus ATCC 8482. It holds 13 reactions and 12 genes.
The model file names no subsystems; reactions are grouped by the subsystem or pathway that their identifiers have in BiGG, VMH, KEGG or MetaCyc, so a group may be only a fragment of its pathway.

reaction | equation | compartment | EC | gene rule | PMID
ATP:D-ribulose 5-phosphotransferase | ATP + D-Ribulose <-> ADP + H+ + D-Ribulose5-phosphate | cytosol | 2.7.1.16, 2.7.1.47 | BVU_RS11665 | -
L-Arabinose aldose-ketose-isomerase | L-Arabinose <-> L-Ribulose | cytosol | 5.3.1.4 | araA | -
ATP:L-ribulose 5-phosphotransferase | ATP + L-Ribulose <-> ADP + H+ + L-ribulose-5-phosphate | cytosol | 2.7.1.16 | BVU_RS11665 | -
L-ribulose-5-phosphate 4-epimerase | L-ribulose-5-phosphate <-> D-Xylulose5-phosphate | cytosol | 5.1.3.4 | BVU_RS11675 | -
ATP:D-xylulose 5-phosphotransferase | ATP + D-Lyxulose <-> ADP + H+ + D-Xylulose5-phosphate | cytosol | 2.7.1.17 | BVU_RS19820 | -
D-xylose aldose-ketose-isomerase | Xylose <-> D-Lyxulose | cytosol | 5.3.1.5 | xylA | -
D-Galacturonate aldose-ketose-isomerase | D-Galacturonate <-> D-Tagaturonate | cytosol | 5.3.1.12 | uxaC | -
D-Altronate:NAD+ 3-oxidoreductase | NAD + D-Altronate <-> NADH + H+ + D-Tagaturonate | cytosol | 1.1.1.58 | BVU_RS15500 | -
ATP:L-xylulose 1-phosphotransferase | ATP + L-Lyxulose <-> ADP + H+ + L-Xylulose 1-phosphate | cytosol | 2.7.1.5 | rhaB | -
D-altronate hydro-lyase (2-dehydro-3-deoxy-D-gluconate-forming) | D-Altronate -> H2O + 2-keto-3-deoxygluconate | cytosol | 4.2.1.7 | BVU_RS15385 | -
D-Mannonate:NAD+ 5-oxidoreductase | NAD + D-Mannonate <-> NADH + H+ + D-Fructuronate | cytosol | 1.1.1.57 | BVU_RS10960 and BVU_RS06375 | -
D-glucuronate aldose-ketose-isomerase | Glucuronate <-> D-Fructuronate | cytosol | 5.3.1.12 | uxaC | -
D-mannonate hydro-lyase | D-Mannonate -> H2O + 2-keto-3-deoxygluconate | cytosol | 4.2.1.8 | uxuA and uxuA and uxuA | -

Genes: BVU_RS19820, BVU_RS11675, BVU_RS11665, araA, xylA, uxaC, BVU_RS15500, rhaB, BVU_RS15385, BVU_RS10960, BVU_RS06375, uxuA